One subsystem of 2702.329 (emmamglass/Gardnerella_Pangenome), a genome-scale metabolic model of Gardnerella vaginalis: 4 reactions and 3 genes.
The model file names no subsystems; reactions are grouped by the subsystem or pathway that their identifiers have in BiGG, VMH, KEGG or MetaCyc, so a group may be only a fragment of its pathway.
The model names genes by KEGG entries, such as gvg:HMPREF0421_20722. These are probably homologs, not this organism's own genes.

reaction | equation | compartment | EC | gene rule | PMID
Valine Transaminase | 2-Oxoglutarate + L-Valine ⇌ 3-Methyl-2-oxobutanoate + L-Glutamate | cytosol | 2.6.1.42, 2.6.1.6 | gvg:HMPREF0421_20722 | -
Isoleucine Transaminase | L-Isoleucine + 2-Oxoglutarate ⇌ 3MOP + L-Glutamate | cytosol | 2.6.1.42 | gvg:HMPREF0421_20722 | -
BRANCHED-CHAINAMINOTRANSFERLEU-RXN | L-Leucine + 2-Oxoglutarate ⇌ 4MOP + L-Glutamate | cytosol | 2.6.1.42, 2.6.1.6, 2.6.1.67 | gvg:HMPREF0421_20722 | -
Propionyl-Coa Carboxylase | ATP + Propionyl-CoA + H2CO3 → D-methylmalonyl-CoA + ADP + Phosphate + H+ | cytosol | 6.4.1.3 | gvh:HMPREF9231_0304 or gvh:HMPREF9231_0303 | -

Subsystem: Valine, leucine and isoleucine degradation